One subsystem of Nitrosomonas europaea ATCC 19718 (ModelSEED/ProjectNotebooks), a genome-scale metabolic model of Nitrosomonas europaea ATCC 19718: 6 reactions and 6 genes.
The model file names no subsystems; reactions are grouped by the subsystem or pathway that their identifiers have in BiGG, VMH, KEGG or MetaCyc, so a group may be only a fragment of its pathway.

1. dTTP:alpha-D-glucose-1-phosphate thymidylyltransferase, EC 2.7.7.24
   Glucose-1-phosphate + TTP ⇌ PPi + dTDPglucose  (cytosol)
   Genes: peg_655

2. dTDPglucose 4,6-hydro-lyase, EC 4.2.1.46
   dTDPglucose → dTDP-4-oxo-6-deoxy-D-glucose + H2O  (cytosol)
   Genes: peg_454

3. dTDP-4-dehydro-6-deoxy-D-glucose 3,5-epimerase, EC 5.1.3.13
   dTDP-4-oxo-6-deoxy-D-glucose ⇌ dTDP-4-oxo-L-rhamnose  (cytosol)
   Genes: peg_656

4. dTDP-6-deoxy-L-mannose:NADP+ 4-oxidoreductase, EC 1.1.1.133
   NADP + dTDP-rhamnose ⇌ NADPH + H+ + dTDP-4-oxo-L-rhamnose  (cytosol)
   Genes: peg_995

5. ATP:D-glucose 6-phosphotransferase, EC 2.7.1.1, 2.7.1.2
   D-Glucose + ATP ⇌ ADP + D-glucose-6-phosphate  (cytosol)
   Genes: peg_1625

6. 1D-myo-Inositol 3-phosphate phosphahydrolase, EC 3.1.3.25
   Inositol 3-phosphate + H2O → L-Inositol + Phosphate + H+  (cytosol)
   Genes: peg_1871

Subsystem: Streptomycin biosynthesis